Xylan Metabolism in an organism or community that the file does not name
Subsystem of SRR9205655.asm1 (Gibbons-Lab/2021_microbiome_course_data), a genome-scale metabolic model of an organism or community that the file does not name. It holds 4 reactions and 2 genes.
The model file names no subsystems; reactions are grouped by the subsystem or pathway that their identifiers have in BiGG, VMH, KEGG or MetaCyc, so a group may be only a fragment of its pathway.

1. Alpha-glucuronidase, de-branching xylan (GLCURS1)
   H2O + Xylan (4 backbone units, 1 glcur side chain) <=> D-Glucuronate + Xylotetraose  (cytosol)

2. Exo-xylosidase (XYLOS1)
   3 H2O + Xylotetraose <=> 4 D-Xylose  (cytosol)
   Genes: k141_121_114 or k141_80_170

3. Exo-xylosidase (XYLOS2)
   2 H2O + Xylotriose <=> 3 D-Xylose  (cytosol)
   Genes: k141_121_114 or k141_80_170

4. Exo-xylosidase (XYLOS3)
   H2O + Xylobiose <=> 2 D-Xylose  (cytosol)
   Genes: k141_121_114 or k141_80_170